Cardiolipin Biosynthesis CL(8:0/14:0/i-15:0/i-15:0) (SMP0230407)

Organism: Homo sapiens
Category: Metabolite Pathway / Metabolic

Description
Cardiolipin (CL) is an important component of the inner mitochondrial membrane where it constitutes about 20% of the total lipid composition. It is essential for the optimal function of numerous enzymes that are involved in mitochondrial energy metabolism (Wikipedia). Cardiolipin biosynthesis occurs mainly in the mitochondria, but there also exists an alternative synthesis route for CDP-diacylglycerol that takes place in the endoplasmic reticulum. This second route may supplement this pathway. All membrane-localized enzymes are coloured dark green in the image. First, dihydroxyacetone phosphate (or glycerone phosphate) from glycolysis is used by the cytosolic enzyme glycerol-3-phosphate dehydrogenase [NAD(+)] to synthesize sn-glycerol 3-phosphate. Second, the mitochondrial outer membrane enzyme glycerol-3-phosphate acyltransferase esterifies an acyl-group to the sn-1 position of sn-glycerol 3-phosphate to form 1-acyl-sn-glycerol 3-phosphate (lysophosphatidic acid or LPA). Third, the enzyme 1-acyl-sn-glycerol-3-phosphate acyltransferase converts LPA into phosphatidic acid (PA or 1,2-diacyl-sn-glycerol 3-phosphate) by esterifying an acyl-group to the sn-2 position of the glycerol backbone. PA is then transferred to the inner mitochondrial membrane to continue cardiolipin synthesis. Fourth, magnesium-dependent phosphatidate cytidylyltransferase catalyzes the conversion of PA into CDP-diacylglycerol. Fifth, CDP-diacylglycerol--glycerol-3-phosphate 3-phosphatidyltransferase synthesizes phosphatidylglycerophosphate (PGP). Sixth, phosphatidylglycerophosphatase and protein-tyrosine phosphatase dephosphorylates PGP to form phosphatidylglycerol (PG). Last, cardiolipin synthase catalyzes the synthesis of cardiolipin by transferring a phosphatidyl group from a second CDP-diacylglycerol to PG. It requires a divalent metal cation cofactor.

Reactions among these elements
1. Dihydroxyacetone phosphate + NADH => Glycerol 3-phosphate + NAD; catalysed by Glycerol-3-phosphate dehydrogenase [NAD(+)], cytoplasmic (GPD1)
2. Octanoyl-CoA + Glycerol 3-phosphate => Coenzyme A + LysoPA(8:0/0:0); catalysed by Glycerol-3-phosphate acyltransferase (GPAM)
3. LysoPA(8:0/0:0) + Tetradecanoyl-CoA  => Coenzyme A + PA(8:0/14:0); catalysed by 1-Acyl-sn-glycerol-3-phosphate acyltransferase epsilon

Proteins
Glycerol-3-phosphate dehydrogenase [NAD(+)], cytoplasmic (GPD1, P21695); 1-Acyl-sn-glycerol-3-phosphate acyltransferase epsilon (AGPAT5, Q9NUQ2); Phosphatidate cytidylyltransferase 2 (CDS2, O95674); CDP-diacylglycerol--glycerol-3-phosphate 3-phosphatidyltransferase, mitochondrial (PGS1, Q32NB8); Phosphatidylglycerophosphatase and protein-tyrosine phosphatase 1 (PTPMT1, Q8WUK0); Cardiolipin synthase (CRLS1, Q9UJA2); Glycerol-3-phosphate acyltransferase

Genes in the diagram
GPAM

Metabolites
CDP-DG(i-15:0/i-15:0); Coenzyme A; Cytidine monophosphate; Cytidine triphosphate; Dihydroxyacetone phosphate; Glycerol 3-phosphate; Hydrogen Ion; LysoPA(8:0/0:0); NAD; NADH; Octanoyl-CoA; PA(8:0/14:0); PG(16:0/16:0); Phosphate; Pyrophosphate; Tetradecanoyl-CoA ; Water

References
PMID 16678169, PMID 21173190, PMID 22409430, PMID 16460752, PMID 24549054, PMID 7772607, PMID 14702039, PMID 17974005